One subsystem of AGORA2 Acinetobacter sp SH024, a genome-scale metabolic model of Acinetobacter sp SH024, version 2.01: 10 reactions and 7 genes.

- apoprotein + CoA -> acyl carrier protein + H+ + adenosine 3,5-bismonophosphate(4-) in the cytosol. acyl-carrier protein synthase (EC 2.7.8.7), no gene assigned. MetaNetX MNXR81542.
- 3-methyl-2-oxobutanoate + H2O + 5,10-Methylenetetrahydrofolate -> 2-Dehydropantoate + 5,6,7,8-Tetrahydrofolate in the cytosol. 3-methyl-2-oxobutanoate hydroxymethyltransferase (EC 2.1.2.11), encoded by HMPREF0013_RS18615. MetaNetX MNXR3626.
- 2-Dehydropantoate + H+ + NADPH <-> NADP+ + (R)-Pantoate in the cytosol. 2 dehydropantoate 2 reductase (EC 1.1.1.169), encoded by HMPREF0013_RS18225. MetaNetX MNXR1788.
- beta-alanine + ATP + (R)-Pantoate -> AMP + H+ + (R)-Pantothenate + Diphosphate in the cytosol. pantothenate synthase (EC 6.3.2.1), encoded by HMPREF0013_RS18620. MetaNetX MNXR4088.
- ATP + (R)-Pantothenate -> D-4-Phosphopantothenate + ADP + H+ in the cytosol. Pantothenate Kinase (EC 2.7.1.33), encoded by HMPREF0013_RS12035. Rhea 16376; KEGG R03018; MetaNetX MNXR103050.
- D-4-Phosphopantothenate + ATP + L-cysteine -> N-((R)-4-Phosphopantothenoyl)-L-cysteine + AMP + H+ + Diphosphate in the cytosol. Phosphopantothenate-Cysteine Ligase (EC 6.3.2.-, 6.3.2.5), encoded by HMPREF0013_RS22235. Rhea 25159; KEGG R04230; MetaNetX MNXR103120.
- N-((R)-4-Phosphopantothenoyl)-L-cysteine + H+ -> CO2 + Pantetheine 4-phosphate in the cytosol. Phosphopantothenoylcysteine Decarboxylase (EC 4.1.1.36), encoded by HMPREF0013_RS22235 and HMPREF0013_RS22235. Rhea 16796; KEGG R03269; MetaNetX MNXR103098.
- ATP + H+ + Pantetheine 4-phosphate -> Dephospho-CoA + Diphosphate in the cytosol. Phosphopantetheine Adenylyltransferase (Ec 2.7.7.3), encoded by HMPREF0013_RS11785. MetaNetX MNXR4514.
- ATP + Dephospho-CoA -> ADP + CoA + H+ in the cytosol. Dephospho Coenzyme A Kinase (EC 2.7.1.24), encoded by HMPREF0013_RS17240. Rhea 18248; KEGG R00130; MetaNetX MNXR97762.
- D-4-Phosphopantothenate + CTP + L-cysteine -> N-((R)-4-Phosphopantothenoyl)-L-cysteine + CMP + H+ + Diphosphate in the cytosol. (R)-4-Phosphopantothenate:L-Cysteine Ligase Ec:6.3.2.5, encoded by HMPREF0013_RS22235. MetaNetX MNXR4400.

Genes: HMPREF0013_RS17240, HMPREF0013_RS18225, HMPREF0013_RS18615, HMPREF0013_RS18620, HMPREF0013_RS12035, HMPREF0013_RS22235, HMPREF0013_RS11785

Subsystem: CoA synthesis